Metabolic pathways - Limnobacter profundi (part 5 of 7)
KEGG pathway limn01100
Organism: Limnobacter profundi (Prokaryotes > Bacteria > Betaproteobacteria > Limnobacter)
Genes are placed on KEGG's reference pathway by orthology. The organism may not use every step.

Thiamine salvage pathway, HMP/HET => TMP (module M00899, partly present):
Step 1: 5-(2-Hydroxyethyl)-4-methylthiazole <=> 4-Methyl-5-(2-phosphooxyethyl)thiazole. Reaction R04448. No gene is listed for this step.
Step 2: New starting compound: 4-Amino-5-hydroxymethyl-2-methylpyrimidine <=> 4-Amino-2-methyl-5-(phosphooxymethyl)pyrimidine. ATP + 4-Amino-5-hydroxymethyl-2-methylpyrimidine <=> ADP + 4-Amino-2-methyl-5-(phosphooxymethyl)pyrimidine (R03471, EC 2.7.1.49). Catalysed by hydroxymethylpyrimidine/phosphomethylpyrimidine kinase: HKT17_02815.
Step 3: 4-Amino-2-methyl-5-(phosphooxymethyl)pyrimidine <=> 4-Amino-5-hydroxymethyl-2-methylpyrimidine diphosphate. Reaction R04509 (HKT17_02815), as in step 7 of module M00127.
Step 4: 4-Amino-5-hydroxymethyl-2-methylpyrimidine diphosphate + 4-Methyl-5-(2-phosphooxyethyl)thiazole <=> Thiamin monophosphate. 4-Amino-5-hydroxymethyl-2-methylpyrimidine diphosphate + 4-Methyl-5-(2-phosphooxyethyl)thiazole <=> Diphosphate + Thiamin monophosphate (R03223, EC 2.5.1.3). Catalysed by thiamine-phosphate pyrophosphorylase: HKT17_02820.

Serine biosynthesis, glycerate-3P => serine (module M00020, partly present):
Step 1: 3-Phospho-D-glycerate <=> 3-Phosphonooxypyruvate. Reaction R01513. No gene is listed for this step.
Step 2: 3-Phosphonooxypyruvate <=> O-Phospho-L-serine. O-Phospho-L-serine + 2-Oxoglutarate <=> 3-Phosphonooxypyruvate + L-Glutamate (R04173, EC 2.6.1.52). Catalysed by phosphoserine aminotransferase: serC.
Step 3: O-Phospho-L-serine <=> L-Serine. O-Phospho-L-serine + H2O <=> L-Serine + Orthophosphate (R00582, EC 3.1.3.3). Catalysed by phosphoserine phosphatase: serB (HKT17_09010).

C10-C20 isoprenoid biosynthesis, bacteria (module M00364, partly present):
Step 1: Dimethylallyl diphosphate + Isopentenyl diphosphate <=> Geranyl diphosphate. Dimethylallyl diphosphate + Isopentenyl diphosphate <=> Diphosphate + Geranyl diphosphate (R01658, EC 2.5.1.1). Catalysed by farnesyl diphosphate synthase: HKT17_10920.
Step 2: Geranyl diphosphate + Isopentenyl diphosphate <=> trans,trans-Farnesyl diphosphate. Geranyl diphosphate + Isopentenyl diphosphate <=> Diphosphate + trans,trans-Farnesyl diphosphate (R02003, EC 2.5.1.10). Catalysed by farnesyl diphosphate synthase: HKT17_10920.
Step 3: trans,trans-Farnesyl diphosphate + Isopentenyl diphosphate <=> Geranylgeranyl diphosphate. Reaction R02061. No gene is listed for this step.

Methionine degradation (module M00035, partly present):
Step 1: L-Methionine <=> S-Adenosyl-L-methionine. Orthophosphate + Diphosphate + S-Adenosyl-L-methionine <=> ATP + L-Methionine + H2O (R00177, EC 2.5.1.6). Catalysed by S-adenosylmethionine synthetase: HKT17_11355.
Step 2: S-Adenosyl-L-methionine <=> S-Adenosyl-L-homocysteine. Reaction R04858. No gene is listed for this step.
Step 3: S-Adenosyl-L-homocysteine <=> L-Homocysteine. S-Adenosyl-L-homocysteine + H2O <=> Adenosine + L-Homocysteine (R00192, EC 3.13.2.1). Catalysed by adenosylhomocysteinase: HKT17_11360.
Step 4: L-Serine + L-Homocysteine <=> L-Cystathionine. Reaction R01290. No gene is listed for this step.

Polyamine biosynthesis, arginine => agmatine => putrescine => spermidine (module M00133, partly present):
Step 1: L-Arginine <=> Agmatine. L-Arginine <=> Agmatine + CO2 (R00566, EC 4.1.1.19). Catalysed by arginine decarboxylase: HKT17_08210.
Step 2: Agmatine <=> Putrescine. Reaction R01157. No gene is listed for this step.
Step 3: New starting compound: S-Adenosyl-L-methionine <=> S-Adenosylmethioninamine. Reaction R00178. No gene is listed for this step.
Step 4: S-Adenosylmethioninamine + Putrescine <=> Spermidine. S-Adenosylmethioninamine + Putrescine <=> 5'-Methylthioadenosine + Spermidine (R01920, EC 2.5.1.16). Catalysed by spermidine synthase: HKT17_08340.

UDP-Glc biosynthesis, Glc => UDP-Glc (module M00549, partly present):
Step 1: alpha-D-Glucose <=> alpha-D-Glucose 6-phosphate. Reaction R01786 or R02189. No gene is listed for this step.
Step 2: alpha-D-Glucose 6-phosphate <=> D-Glucose 1-phosphate. D-Glucose 1-phosphate <=> alpha-D-Glucose 6-phosphate (R00959, EC 5.4.2.2). Catalysed by phosphomannomutase / phosphoglucomutase: HKT17_02875.
Step 3: D-Glucose 1-phosphate <=> UDP-glucose. UTP + D-Glucose 1-phosphate <=> Diphosphate + UDP-glucose (R00289, EC 2.7.7.9). Catalysed by UTP--glucose-1-phosphate uridylyltransferase: galU (HKT17_07875).

Guanine ribonucleotide degradation, GMP => Urate (module M00959, partly present):
Step 1: GMP <=> Guanosine. GMP + H2O <=> Guanosine + Orthophosphate (R01227, EC 3.1.3.5). Catalysed by 5'/3'-nucleotidase: surE.
Step 2: Guanosine <=> Guanine. Guanosine + Orthophosphate <=> Guanine + alpha-D-Ribose 1-phosphate (R02147, EC 2.4.2.1). Catalysed by purine-nucleoside/S-methyl-5'-thioadenosine phosphorylase / adenosine deaminase: pgeF; purine/pyrimidine-nucleoside phosphorylase: HKT17_10250.
Step 3: Guanine <=> Xanthine. Reaction R01676. No gene is listed for this step.
Step 4: Xanthine <=> Urate. Reaction R02103 or R02107. No gene is listed for this step.

GDP-DDmanHep biosynthesis, sedoheptulose-7P => GDP-DDmanHep (module M01028, partly present):
Step 1: Sedoheptulose 7-phosphate <=> D-glycero-alpha-D-manno-Heptose 7-phosphate (R09769, EC 5.3.1.28). Catalysed by D-sedoheptulose 7-phosphate isomerase: HKT17_14660.
Step 2: D-glycero-alpha-D-manno-Heptose 7-phosphate <=> D-glycero-alpha-D-manno-Heptose 1,7-bisphosphate. Reaction R09770. No gene is listed for this step.
Step 3: D-glycero-alpha-D-manno-Heptose 1,7-bisphosphate <=> D-glycero-alpha-D-manno-Heptose 1-phosphate. D-glycero-alpha-D-manno-Heptose 1,7-bisphosphate + H2O <=> D-glycero-alpha-D-manno-Heptose 1-phosphate + Orthophosphate (R09771, EC 3.1.3.83). Catalysed by D-glycero-D-manno-heptose 1,7-bisphosphate phosphatase: gmhB.
Step 4: D-glycero-alpha-D-manno-Heptose 1-phosphate <=> GDP-D-glycero-alpha-D-manno-heptose. Reaction R09772. No gene is listed for this step.

Dimethylsulfoniopropionate (DMSP) degradation, demethylation pathway, DMSP => methanethiol (module M00990, partly present):
Step 1: S,S-Dimethyl-beta-propiothetin <=> 3-(Methylthio)propanoate. Reaction R10333. No gene is listed for this step.
Step 2: 3-(Methylthio)propanoate <=> 3-(Methylthio)propanoyl-CoA. ATP + 3-(Methylthio)propanoate + CoA <=> AMP + Diphosphate + 3-(Methylthio)propanoyl-CoA (R10820, EC 6.2.1.44). Catalysed by 3-(methylthio)propionyl---CoA ligase: HKT17_07395, HKT17_08745.
Step 3: 3-(Methylthio)propanoyl-CoA <=> 3-(Methylthio)acryloyl-CoA. 3-(Methylthio)propanoyl-CoA + Acceptor <=> 3-(Methylthio)acryloyl-CoA + Reduced acceptor (R11130, EC 1.3.99.41). Catalysed by 3-(methylsulfanyl)propanoyl-CoA dehydrogenase: HKT17_02270, HKT17_03570.
Step 4: 3-(Methylthio)acryloyl-CoA <=> Methanethiol + Acetaldehyde. Reaction R10936. No gene is listed for this step.

Further reactions:
  (25R)-3alpha,7alpha,12alpha-Trihydroxy-5beta-cholestan-26-oyl-CoA <=> (25S)-3alpha,7alpha,12alpha-Trihydroxy-5beta-cholestan-26-oyl-CoA (R08734, EC 5.1.99.4). Catalysed by alpha-methylacyl-CoA racemase: HKT17_13335.
  (25R)-3alpha,7alpha-Dihydroxy-5beta-cholestanoyl-CoA <=> (25S)-3alpha,7alpha-Dihydroxy-5beta-cholestanoyl-CoA (R08739, EC 5.1.99.4). Catalysed by alpha-methylacyl-CoA racemase: HKT17_13335.
  3-Hydroxypropionyl-CoA <=> Propenoyl-CoA. 3-Hydroxypropionyl-CoA <=> Propenoyl-CoA + H2O (R03045, EC 4.2.1.17). Catalysed by enoyl-CoA hydratase: HKT17_13065; 3-hydroxyacyl-CoA dehydrogenase / enoyl-CoA hydratase / 3-hydroxybutyryl-CoA epimerase: HKT17_13345.
  Propenoyl-CoA <=> Propanoyl-CoA. Propanoyl-CoA + NADP+ <=> Propenoyl-CoA + NADPH + H+ (R00919, EC 1.3.1.-). Catalysed by acrylyl-CoA reductase (NADPH): HKT17_01350, HKT17_13085.
  3-Oxo-OPC8-CoA <=> OPC6-CoA. OPC6-CoA + Acetyl-CoA <=> CoA + 3-Oxo-OPC8-CoA (R07891, EC 2.3.1.16). Catalysed by acetyl-CoA acyltransferase: HKT17_02280.
  3-Oxo-OPC6-CoA <=> OPC4-CoA. OPC4-CoA + Acetyl-CoA <=> CoA + 3-Oxo-OPC6-CoA (R07895, EC 2.3.1.16). Catalysed by acetyl-CoA acyltransferase: HKT17_02280.
  3-Oxo-OPC4-CoA <=> (+)-7-Isojasmonic acid CoA. (+)-7-Isojasmonic acid CoA + Acetyl-CoA <=> CoA + 3-Oxo-OPC4-CoA (R07899, EC 2.3.1.16). Catalysed by acetyl-CoA acyltransferase: HKT17_02280.
  Acetoacetyl-CoA <=> (R)-3-Hydroxybutanoyl-CoA. (R)-3-Hydroxybutanoyl-CoA + NADP+ <=> Acetoacetyl-CoA + NADPH + H+ (R01977, EC 1.1.1.36). Catalysed by acetoacetyl-CoA reductase: phbB (HKT17_09055).
  2-Oxoglutarate <=> L-Glutamate. L-Glutamate + NADP+ + H2O <=> 2-Oxoglutarate + Ammonia + NADPH + H+ (R00248, EC 1.4.1.13, 1.4.1.4). Catalysed by glutamate dehydrogenase (NADP+): gdhA (HKT17_02935); glutamate synthase (NADPH) large chain: HKT17_02055; glutamate synthase (NADPH) small chain: HKT17_02060.
  D-Erythrose 4-phosphate + Glycerone phosphate <=> Sedoheptulose 1,7-bisphosphate. Sedoheptulose 1,7-bisphosphate <=> Glycerone phosphate + D-Erythrose 4-phosphate (R01829, EC 4.1.2.13). Catalysed by fructose-bisphosphate aldolase, class II: HKT17_11650.
  5'-Methylthioadenosine <=> S-Methyl-5-thio-D-ribose 1-phosphate. 5'-Methylthioadenosine + Orthophosphate <=> Adenine + S-Methyl-5-thio-D-ribose 1-phosphate (R01402, EC 2.4.2.28). Catalysed by purine-nucleoside/S-methyl-5'-thioadenosine phosphorylase / adenosine deaminase: pgeF.
  Uroporphyrinogen III <=> Precorrin 2. 2 S-Adenosyl-L-methionine + Uroporphyrinogen III <=> 2 S-Adenosyl-L-homocysteine + Precorrin 2 (R03194, EC 2.1.1.107). Catalysed by uroporphyrin-III C-methyltransferase: cobA (HKT17_12180); uroporphyrinogen III methyltransferase / synthase: HKT17_08020.
  Sirohydrochlorin <=> Cobalt-sirohydrochlorin. Sirohydrochlorin + Cobalt ion <=> Cobalt-sirohydrochlorin + 2 H+ (R05807, EC 4.99.1.3). Catalysed by sirohydrochlorin cobaltochelatase: HKT17_12190.
  Geranylgeranyl diphosphate <=> Prephytoene diphosphate. 2 Geranylgeranyl diphosphate <=> Diphosphate + Prephytoene diphosphate (R02065, EC 2.5.1.32). Catalysed by 15-cis-phytoene synthase: HKT17_08945.
  Prephytoene diphosphate <=> 15-cis-Phytoene. Prephytoene diphosphate <=> Diphosphate + 15-cis-Phytoene (R04218, EC 2.5.1.32). Catalysed by 15-cis-phytoene synthase: HKT17_08945.
  (S)-3-Hydroxy-3-methylglutaryl-CoA <=> (R)-Mevalonate. (R)-Mevalonate + CoA + 2 NADP+ <=> (S)-3-Hydroxy-3-methylglutaryl-CoA + 2 NADPH + 2 H+ (R02082, EC 1.1.1.34). Catalysed by hydroxymethylglutaryl-CoA reductase (NADPH): HKT17_10310.
  trans-Anhydromevalonate 5-phosphate <=> Isopentenyl phosphate. trans-Anhydromevalonate 5-phosphate <=> Isopentenyl phosphate + CO2 (R12895, EC 4.1.1.126). Catalysed by flavin prenyltransferase: HKT17_13450.
  Phosphoenolpyruvate <=> Pyruvate. ATP + Pyruvate <=> ADP + Phosphoenolpyruvate (R00200, EC 2.7.1.40). Catalysed by pyruvate kinase: pyk (HKT17_11655).
  5-Oxopentanoate <=> Glutarate. 5-Oxopentanoate + NAD+ + H2O <=> Glutarate + NADH + H+ (R02401, EC 1.2.1.20). Catalysed by succinate-semialdehyde dehydrogenase / glutarate-semialdehyde dehydrogenase: HKT17_11690, HKT17_12280.
  1,4-Dihydroxy-2-naphthoyl-CoA <=> 1,4-Dihydroxy-2-naphthoate. 1,4-Dihydroxy-2-naphthoyl-CoA + H2O <=> 1,4-Dihydroxy-2-naphthoate + CoA (R07262, EC 3.1.2.28). Catalysed by 1,4-dihydroxy-2-naphthoyl-CoA hydrolase: HKT17_08335.
  2-Phosphoglycolate <=> Glycolate. 2-Phosphoglycolate + H2O <=> Glycolate + Orthophosphate (R01334, EC 3.1.3.18). Catalysed by phosphoglycolate phosphatase: HKT17_07245, HKT17_13115.
  Glycolate + Oxygen <=> Glyoxylate + Hydrogen peroxide (R00475, EC 1.1.3.15). Catalysed by glycolate dehydrogenase FAD-linked subunit: HKT17_12465; glycolate dehydrogenase FAD-binding subunit: glcE (HKT17_12470); glycolate dehydrogenase iron-sulfur subunit: glcF (HKT17_12475).
  Glycine <=> Ammonia. Glycine + Tetrahydrofolate + NAD+ <=> 5,10-Methylenetetrahydrofolate + Ammonia + CO2 + NADH + H+ (R01221, EC 1.4.1.27). Catalysed by dihydrolipoyl dehydrogenase: lpdA.
  Uridine <=> alpha-D-Ribose 1-phosphate. Uridine + Orthophosphate <=> Uracil + alpha-D-Ribose 1-phosphate (R01876, EC 2.4.2.2). Catalysed by purine/pyrimidine-nucleoside phosphorylase: HKT17_10250.
  Demethylmenaquinol <=> Menaquinol. Demethylmenaquinol + S-Adenosyl-L-methionine <=> Menaquinol + S-Adenosyl-L-homocysteine (R09736, EC 2.1.1.163). Catalysed by demethylmenaquinone methyltransferase / 2-methoxy-6-polyprenyl-1,4-benzoquinol methylase: ubiE.
  Cob(II)yrinate a,c diamide <=> Adenosyl cobyrinate a,c diamide. 2 ATP + 2 Cob(II)yrinate a,c diamide + [Reduced NADPH---hemoprotein reductase] <=> 2 Triphosphate + 2 Adenosyl cobyrinate a,c diamide + [Oxidized NADPH---hemoprotein reductase] (R12184, EC 2.5.1.17). Catalysed by cob(I)alamin adenosyltransferase: HKT17_02735.
  Adenosyl cobyrinate hexaamide <=> Adenosyl cobinamide. ATP + Adenosyl cobyrinate hexaamide + (R)-1-Aminopropan-2-ol <=> ADP + Orthophosphate + Adenosyl cobinamide (R07302, EC 6.3.1.10). Catalysed by cobalamin biosynthesis protein CobC: HKT17_05760; adenosylcobinamide-phosphate synthase: HKT17_12035.
  Adenosyl cobyrinate hexaamide <=> Adenosyl cobinamide phosphate. Adenosyl cobyrinate hexaamide + D-1-Aminopropan-2-ol O-phosphate + ATP <=> Adenosyl cobinamide phosphate + ADP + Orthophosphate (R06529, EC 6.3.1.10). Catalysed by cobalamin biosynthesis protein CobC: HKT17_05760; adenosylcobinamide-phosphate synthase: HKT17_12035.
  trans-Cinnamate <=> cis-3-(3-Carboxyethenyl)-3,5-cyclohexadiene-1,2-diol. trans-Cinnamate + Oxygen + NADH + H+ <=> cis-3-(3-Carboxyethenyl)-3,5-cyclohexadiene-1,2-diol + NAD+ (R06783, EC 1.14.12.19). Catalysed by 3-phenylpropionate/trans-cinnamate dioxygenase ferredoxin reductase component: HKT17_08595.
  5-Carboxy-2-pentenoyl-CoA <=> (3S)-3-Hydroxyadipyl-CoA. 5-Carboxy-2-pentenoyl-CoA + H2O <=> (3S)-3-Hydroxyadipyl-CoA (R06942, EC 4.2.1.17). Catalysed by enoyl-CoA hydratase: HKT17_13065; 3-hydroxyacyl-CoA dehydrogenase / enoyl-CoA hydratase / 3-hydroxybutyryl-CoA epimerase: HKT17_13345.
  (3S)-3-Hydroxyadipyl-CoA <=> 3-Oxoadipyl-CoA. (3S)-3-Hydroxyadipyl-CoA + NAD+ <=> 3-Oxoadipyl-CoA + NADH + H+ (R06941, EC 1.1.1.35). Catalysed by 3-hydroxyacyl-CoA dehydrogenase / enoyl-CoA hydratase / 3-hydroxybutyryl-CoA epimerase: HKT17_13345.
  3-Oxoadipyl-CoA <=> Succinyl-CoA. Succinyl-CoA + Acetyl-CoA <=> CoA + 3-Oxoadipyl-CoA (R00829, EC 2.3.1.16). Catalysed by acetyl-CoA acyltransferase: HKT17_02280.
  Coproporphyrin III <=> Fe-coproporphyrin III. Fe-coproporphyrin III + 2 H+ <=> Coproporphyrin III + Fe2+ (R11329, EC 4.99.1.9). Catalysed by protoporphyrin/coproporphyrin ferrochelatase: HKT17_09390.
  Oxaloacetate <=> L-Aspartate. L-Aspartate + 2-Oxoglutarate <=> Oxaloacetate + L-Glutamate (R00355, EC 2.6.1.1). Catalysed by aspartate aminotransferase: HKT17_05345.
  Pyruvate <=> L-Alanine. L-Alanine + 2-Oxoglutarate <=> Pyruvate + L-Glutamate (R00258, EC 2.6.1.2). Catalysed by alanine-synthesizing transaminase: HKT17_06265.
  Anthraniloyl-CoA <=> 2-Methylquinolin-4-ol. Anthraniloyl-CoA + 2 Malonyl-CoA <=> 2-Methylquinolin-4-ol + 3 CO2 + 3 CoA (R12049, EC 2.3.1.-). Catalysed by acyl carrier protein: acpP (HKT17_07300).
  Indoleglycerol phosphate <=> Indole. Indoleglycerol phosphate <=> Indole + D-Glyceraldehyde 3-phosphate (R02340, EC 4.2.1.20). Catalysed by tryptophan synthase alpha chain: HKT17_06940; tryptophan synthase beta chain: trpB.
  Acetate <=> Acetyl-CoA. ATP + Acetate + CoA <=> AMP + Diphosphate + Acetyl-CoA (R00235, EC 6.2.1.1). Catalysed by acetyl-CoA synthetase: acs (HKT17_10680).
  2-Aminomuconate semialdehyde <=> 2-Aminomuconate. 2-Aminomuconate semialdehyde + NAD+ + H2O <=> 2-Aminomuconate + H+ + NADH (R03889, EC 1.2.1.32). Catalysed by aminomuconate-semialdehyde/2-hydroxymuconate-6-semialdehyde dehydrogenase: HKT17_03810.
  5,10-Methylenetetrahydrofolate <=> 5-Methyltetrahydrofolate. 5-Methyltetrahydrofolate + NAD+ <=> 5,10-Methylenetetrahydrofolate + NADH + H+ (R07168, EC 1.5.1.54). Catalysed by methylenetetrahydrofolate reductase (NADH): metF (HKT17_11370).
  Thiamin monophosphate <=> Thiamine. Thiamin monophosphate + H2O <=> Thiamine + Orthophosphate (R02135, EC 3.1.3.100). Catalysed by ribosome biogenesis GTPase / thiamine phosphate phosphatase: rsgA (HKT17_12030).
  UDP-N-acetyl-alpha-D-glucosamine <=> UDP-2-acetamido-4-dehydro-2,6-dideoxyglucose. UDP-N-acetyl-alpha-D-glucosamine <=> UDP-2-acetamido-4-dehydro-2,6-dideoxyglucose + H2O (R10266, EC 4.2.1.135). Catalysed by UDP-N-acetylglucosamine 4,6-dehydratase: HKT17_14160.
  Maleic acid <=> Fumarate (R01087, EC 5.2.1.1). Catalysed by maleate isomerase: HKT17_15030.
  L-Threonine <=> 2-Oxobutanoate. L-Threonine <=> 2-Oxobutanoate + Ammonia (R00996, EC 4.3.1.19). Catalysed by threonine dehydratase: ilvA (HKT17_01635).
  7,8-Dihydroneopterin 3'-triphosphate <=> 6-Pyruvoyltetrahydropterin. 7,8-Dihydroneopterin 3'-triphosphate <=> 6-Pyruvoyltetrahydropterin + Triphosphate (R04286, EC 4.2.3.12). Catalysed by 6-pyruvoyltetrahydropterin/6-carboxytetrahydropterin synthase: HKT17_02890.
  L-Serine <=> O-Acetyl-L-serine. L-Serine + Acetyl-CoA <=> O-Acetyl-L-serine + CoA (R00586, EC 2.3.1.30). Catalysed by serine O-acetyltransferase: cysE (HKT17_06055).
  (2R)-3-Sulfolactate <=> 3-Sulfopyruvate. (2R)-3-Sulfolactate + NAD+ <=> 3-Sulfopyruvate + NADH + H+ (R07136, EC 1.1.1.37). Catalysed by malate dehydrogenase: HKT17_09165.
  L-Arginine <=> L-Ornithine + Urea. L-Arginine + H2O <=> L-Ornithine + Urea (R00551, EC 3.5.3.1). Catalysed by arginase: rocF (HKT17_02240).
  D-Glyceraldehyde <=> D-Glycerate. D-Glyceraldehyde + H2O + Oxidized ferredoxin <=> D-Glycerate + H+ + Reduced ferredoxin (R08571, EC 1.2.7.5). Catalysed by aldehyde:ferredoxin oxidoreductase: HKT17_04335.
  3-Oxopropanoate <=> Acetyl-CoA. 3-Oxopropanoate + CoA + NAD+ <=> Acetyl-CoA + CO2 + NADH + H+ (R00705, EC 1.2.1.18, 1.2.1.27). Catalysed by malonate-semialdehyde dehydrogenase (acetylating) / methylmalonate-semialdehyde dehydrogenase: HKT17_15225.
  3-Oxopropanoate <=> Acetyl-CoA. 3-Oxopropanoate + CoA + NADP+ <=> Acetyl-CoA + CO2 + NADPH + H+ (R00706, EC 1.2.1.18). Catalysed by malonate-semialdehyde dehydrogenase (acetylating) / methylmalonate-semialdehyde dehydrogenase: HKT17_15225.
  N-Acylsphingosine <=> Sphingosine. N-Acylsphingosine + H2O <=> Fatty acid + Sphingosine (R01494, EC 3.5.1.23). Catalysed by neutral ceramidase: HKT17_04000.
  5-Carboxymethyl-2-hydroxymuconate <=> 5-Carboxy-2-oxohept-3-enedioate (R04379, EC 5.3.3.10). Catalysed by 5-carboxymethyl-2-hydroxymuconate isomerase: HKT17_04545.
  Acetoacetate <=> (R)-3-Hydroxybutanoate. (R)-3-Hydroxybutanoate + NAD+ <=> Acetoacetate + NADH + H+ (R01361, EC 1.1.1.30). Catalysed by 3-hydroxybutyrate dehydrogenase: HKT17_05180.
  1-Dephospho-KDO2-lipid A <=> 1-PEtN-KDO2-lipid A. Phosphatidylethanolamine + 1-Dephospho-KDO2-lipid A <=> Diacylglycerol + 1-PEtN-KDO2-lipid A (R12202, EC 2.7.8.43). Catalysed by lipid A ethanolaminephosphotransferase: HKT17_00600.
  L-Serine <=> Pyruvate. L-Serine <=> Pyruvate + Ammonia (R00220, EC 4.3.1.19). Catalysed by threonine dehydratase: ilvA.
  8-Amino-7-(carboxyamino)nonanoate <=> Dethiobiotin. 8-Amino-7-(carboxyamino)nonanoate + ATP <=> Dethiobiotin + ADP + Orthophosphate (R12934, EC 6.3.3.3). Catalysed by dethiobiotin synthetase: bioD.
  CDP-4-dehydro-6-deoxy-D-glucose <=> CDP-4-dehydro-3,6-dideoxy-D-glucose. CDP-4-dehydro-3,6-dideoxy-D-glucose + NAD+ + H2O <=> CDP-4-dehydro-6-deoxy-D-glucose + NADH + H+ (R03391, EC 1.17.1.1). Catalysed by CDP-4-dehydro-6-deoxyglucose reductase, E3: HKT17_09495.
  CDP-4-dehydro-6-deoxy-D-glucose <=> CDP-4-dehydro-3,6-dideoxy-D-glucose. CDP-4-dehydro-3,6-dideoxy-D-glucose + NADP+ + H2O <=> CDP-4-dehydro-6-deoxy-D-glucose + NADPH + H+ (R03392, EC 1.17.1.1). Catalysed by CDP-4-dehydro-6-deoxyglucose reductase, E3: HKT17_09495.
  L-Histidine <=> Hercynine. L-Histidine + 3 S-Adenosyl-L-methionine + H+ <=> Hercynine + 3 S-Adenosyl-L-homocysteine (R01169, EC 2.1.1.44). Catalysed by L-histidine Nalpha-methyltransferase: egtD (HKT17_03010).
  1D-myo-Inositol 3-phosphate <=> myo-Inositol. 1D-myo-Inositol 3-phosphate + H2O <=> myo-Inositol + Orthophosphate (R01187, EC 3.1.3.25). Catalysed by myo-inositol-1(or 4)-monophosphatase: HKT17_06045.
  (S)-Malate <=> Pyruvate + CO2. (S)-Malate + NADP+ <=> Pyruvate + CO2 + NADPH + H+ (R00216, EC 1.1.1.40). Catalysed by malate dehydrogenase (oxaloacetate-decarboxylating)(NADP+): HKT17_11905.
  Dihydrolipoylprotein <=> Lipoylprotein. Dihydrolipoylprotein + NAD+ <=> Lipoylprotein + NADH + H+ (R03815, EC 1.8.1.4). Catalysed by dihydrolipoyl dehydrogenase: lpdA.
  1-Acyl-sn-glycerol 3-phosphate <=> Phosphatidate. Phosphatidate + CoA <=> 1-Acyl-sn-glycerol 3-phosphate + Acyl-CoA (R02241, EC 2.3.1.51). Catalysed by 1-acyl-sn-glycerol-3-phosphate acyltransferase: HKT17_02865, HKT17_11710.
  1,2-Diacyl-sn-glycerol <=> Triacylglycerol. Triacylglycerol + CoA <=> 1,2-Diacyl-sn-glycerol + Acyl-CoA (R02251, EC 2.3.1.20). Catalysed by wax synthase / diacylglycerol O-acyltransferase: HKT17_01440, HKT17_11750.
  (S)-1-Pyrroline-5-carboxylate <=> L-Proline. L-Proline + NAD+ <=> (S)-1-Pyrroline-5-carboxylate + NADH + H+ (R01248, EC 1.5.1.2). Catalysed by pyrroline-5-carboxylate reductase: HKT17_11025.
  Prephenate <=> Phenylpyruvate. Prephenate <=> Phenylpyruvate + H2O + CO2 (R01373, EC 4.2.1.51). Catalysed by chorismate mutase / prephenate dehydratase: pheA.
  Phenylpyruvate <=> L-Phenylalanine. L-Phenylalanine + 2-Oxoglutarate <=> Phenylpyruvate + L-Glutamate (R00694, EC 2.6.1.1, 2.6.1.9). Catalysed by aspartate aminotransferase: HKT17_05345; histidinol-phosphate aminotransferase: HKT17_11125, HKT17_13550.
  Succinate semialdehyde <=> Succinate. Succinate semialdehyde + NAD+ + H2O <=> Succinate + NADH + H+ (R00713, EC 1.2.1.16). Catalysed by succinate-semialdehyde dehydrogenase / glutarate-semialdehyde dehydrogenase: HKT17_11690, HKT17_12280.
  Succinate semialdehyde <=> Succinate. Succinate semialdehyde + NADP+ + H2O <=> Succinate + NADPH + H+ (R00714, EC 1.2.1.16, 1.2.1.79). Catalysed by succinate-semialdehyde dehydrogenase / glutarate-semialdehyde dehydrogenase: HKT17_11690, HKT17_12280.
  L-Arogenate <=> L-Phenylalanine. L-Arogenate <=> L-Phenylalanine + H2O + CO2 (R00691, EC 4.2.1.51). Catalysed by chorismate mutase / prephenate dehydratase: pheA.
  UDP-glucuronate <=> UDP-D-xylose. UDP-glucuronate <=> UDP-D-xylose + CO2 (R01384, EC 4.1.1.35). Catalysed by UDP-glucuronate decarboxylase: HKT17_14125.
  D-Glucose 1-phosphate <=> D-Glucose 6-phosphate (R08639, EC 5.4.2.2). Catalysed by phosphomannomutase / phosphoglucomutase: HKT17_02875.
  Hexadecanoic acid <=> Palmitoyl-CoA. ATP + Hexadecanoic acid + CoA <=> AMP + Palmitoyl-CoA + Diphosphate (R01280, EC 6.2.1.3). Catalysed by long-chain-fatty-acid---CoA ligase: HKT17_06205, HKT17_07935, HKT17_10180, HKT17_13330.
  Ubiquinone + NADH + H+ => Ubiquinol + NAD+. Ubiquinone + NADH + H+ + 4 H+ <=> Ubiquinol + NAD+ + 4 H+ (R11945, EC 7.1.1.2). Catalysed by NADH-quinone oxidoreductase subunit A: HKT17_05850; NADH-quinone oxidoreductase subunit B: HKT17_05855; NADH-quinone oxidoreductase subunit C: HKT17_05860; NADH-quinone oxidoreductase subunit D: HKT17_05865; NADH-quinone oxidoreductase subunit E: nuoE (HKT17_05870); NADH-quinone oxidoreductase subunit F: nuoF (HKT17_05875); NADH-quinone oxidoreductase subunit G: nuoG (HKT17_05880); NADH-quinone oxidoreductase subunit H: nuoH (HKT17_05885); NADH-quinone oxidoreductase subunit I: nuoI (HKT17_05890); NADH-quinone oxidoreductase subunit J: HKT17_05895; NADH-quinone oxidoreductase subunit K: nuoK (HKT17_05900); NADH-quinone oxidoreductase subunit L: nuoL (HKT17_05905); NADH-quinone oxidoreductase subunit M: HKT17_05910; NADH-quinone oxidoreductase subunit N: nuoN (HKT17_05915).
  D-Ribose 5-phosphate <=> 5-Phospho-alpha-D-ribose 1-diphosphate. ATP + D-Ribose 5-phosphate <=> AMP + 5-Phospho-alpha-D-ribose 1-diphosphate (R01049, EC 2.7.6.1). Catalysed by ribose-phosphate pyrophosphokinase: HKT17_13740.
  Thiosulfate <=> Sulfate. Thiosulfate + 5 H2O + 8 Ferricytochrome c <=> 2 Sulfate + 8 Ferrocytochrome c + 10 H+ (R10151). Catalysed by L-cysteine S-thiosulfotransferase: soxA (HKT17_06700); L-cysteine S-thiosulfotransferase: soxX (HKT17_06705); S-sulfosulfanyl-L-cysteine sulfohydrolase: soxB (HKT17_06710); sulfane dehydrogenase subunit SoxC: soxC (HKT17_06680); sulfur-oxidizing protein SoxY: HKT17_04255, soxY (HKT17_06690); sulfur-oxidizing protein SoxZ: soxZ (HKT17_06695).
  Hydrogen sulfide <=> Sulfur. Hydrogen sulfide + 2 Ferricytochrome c <=> Sulfur + 2 Ferrocytochrome c + 2 H+ (R09499, EC 1.8.2.3). Catalysed by sulfide dehydrogenase [flavocytochrome c] flavoprotein chain: HKT17_04560; cytochrome subunit of sulfide dehydrogenase: HKT17_04565.
  2-Oxoadipate <=> Glutaryl-CoA. 2-Oxoadipate + CoA + NAD+ <=> Glutaryl-CoA + CO2 + NADH + H+ (R01933, EC 1.2.1.-). Catalysed by dihydrolipoyl dehydrogenase: lpdA; 2-oxoglutarate dehydrogenase E2 component (dihydrolipoamide succinyltransferase): odhB.
  Malonyl-[acyl-carrier protein] + Hexadecanoyl-[acp] <=> 3-Oxostearoyl-[acp]. Hexadecanoyl-[acp] + Malonyl-[acyl-carrier protein] <=> 3-Oxostearoyl-[acp] + Acyl-carrier protein + CO2 (R07762, EC 2.3.1.179). Catalysed by 3-oxoacyl-[acyl-carrier-protein] synthase II: fabF.
  3-Oxostearoyl-[acp] <=> (3R)-3-Hydroxyoctadecanoyl-[acyl-carrier protein]. 3-Oxostearoyl-[acp] + NADPH + H+ <=> (3R)-3-Hydroxyoctadecanoyl-[acyl-carrier protein] + NADP+ (R07763, EC 1.1.1.100). Catalysed by 3-oxoacyl-[acyl-carrier protein] reductase: fabG, HKT17_10725.
  (3R)-3-Hydroxyoctadecanoyl-[acyl-carrier protein] <=> (2E)-Octadecenoyl-[acp]. (3R)-3-Hydroxyoctadecanoyl-[acyl-carrier protein] <=> (2E)-Octadecenoyl-[acp] + H2O (R07764, EC 2.3.1.-, 4.2.1.-). Catalysed by 3-hydroxyacyl-[acyl-carrier-protein] dehydratase: fabZ.
  (2E)-Octadecenoyl-[acp] <=> Octadecanoyl-[acyl-carrier protein]. (2E)-Octadecenoyl-[acp] + NADH + H+ <=> Octadecanoyl-[acyl-carrier protein] + NAD+ (R07765, EC 1.3.1.9). Catalysed by enoyl-[acyl-carrier protein] reductase I: fabI.
  Retinol <=> Retinal. Retinol + NAD+ <=> Retinal + NADH + H+ (R02124, EC 1.1.1.1). Catalysed by S-(hydroxymethyl)glutathione dehydrogenase / alcohol dehydrogenase: HKT17_11210.
  CoA <=> Acyl-carrier protein. CoA + Apo-[acyl-carrier protein] <=> Adenosine 3',5'-bisphosphate + Acyl-carrier protein (R01625, EC 2.7.8.7). Catalysed by holo-[acyl-carrier protein] synthase: acpS (HKT17_07360).
  Acetoacetyl-CoA <=> Acetoacetate. Succinyl-CoA + Acetoacetate <=> Succinate + Acetoacetyl-CoA (R00410, EC 2.8.3.5). Catalysed by 3-oxoacid CoA-transferase subunit A: HKT17_05935; 3-oxoacid CoA-transferase subunit B: HKT17_05940.
  (S)-3-Hydroxybutanoyl-CoA <=> (R)-3-Hydroxybutanoyl-CoA (R03276, EC 5.1.2.3). Catalysed by 3-hydroxyacyl-CoA dehydrogenase / enoyl-CoA hydratase / 3-hydroxybutyryl-CoA epimerase: HKT17_13345.
  (R)-3-Hydroxybutanoyl-CoA <=> Poly-beta-hydroxybutyrate. n (R)-3-Hydroxybutanoyl-CoA <=> Poly-beta-hydroxybutyrate + n CoA (R04254, EC 2.3.1.304). Catalysed by poly[(R)-3-hydroxyalkanoate] polymerase subunit PhaC: HKT17_01340, HKT17_04025, phaC (HKT17_09065).
  Poly-beta-hydroxybutyrate <=> (R)-3-((R)-3-Hydroxybutanoyloxy)butanoate. Poly-beta-hydroxybutyrate + H2O <=> Poly[(R)-3-hydroxybutanoate]x + (R)-3-((R)-3-Hydroxybutanoyloxy)butanoate (R05118, EC 3.1.1.75). Catalysed by poly(3-hydroxybutyrate) depolymerase: HKT17_09530.
  Propanoyl-CoA <=> 2-Methylacetoacetyl-CoA. Propanoyl-CoA + Acetyl-CoA <=> CoA + 2-Methylacetoacetyl-CoA (R00927, EC 2.3.1.16). Catalysed by acetyl-CoA acyltransferase: HKT17_02280; acetyl-CoA acyltransferase: HKT17_10190.
  2,5-Dichloro-4-oxohex-2-enedioate <=> 2,5-Dichloro-carboxymethylenebut-2-en-4-olide. 2,5-Dichloro-carboxymethylenebut-2-en-4-olide + H2O <=> 2,5-Dichloro-4-oxohex-2-enedioate (R06835, EC 3.1.1.45). Catalysed by carboxymethylenebutenolidase: HKT17_04055, HKT17_10950.
  Fumarate <=> L-Aspartate. L-Aspartate <=> Fumarate + Ammonia (R00490, EC 4.3.1.1). Catalysed by aspartate ammonia-lyase: aspA (HKT17_02365).
  L-Glutamate <=> L-Glutamine. L-Glutamine + H2O <=> L-Glutamate + Ammonia (R00256, EC 6.3.5.5). Catalysed by carbamoyl-phosphate synthase large subunit: carB; carbamoyl-phosphate synthase small subunit: carA.
  L-Glutamate <=> D-Glutamate (R00260, EC 5.1.1.3). Catalysed by glutamate racemase: murI (HKT17_12085).
  2-Oxoglutarate <=> L-Glutamate. 2 L-Glutamate + NADP+ <=> L-Glutamine + 2-Oxoglutarate + NADPH + H+ (R00114, EC 1.4.1.13). Catalysed by glutamate synthase (NADPH) large chain: HKT17_02055; glutamate synthase (NADPH) small chain: HKT17_02060.
  L-Glutamate <=> (S)-1-Pyrroline-5-carboxylate. (S)-1-Pyrroline-5-carboxylate + NAD+ + 2 H2O <=> L-Glutamate + NADH + H+ (R00707, EC 1.2.1.88). Catalysed by RHH-type transcriptional regulator, proline utilization regulon repressor / proline dehydrogenase / delta 1-pyrroline-5-carboxylate dehydrogenase: HKT17_02245.
